One subsystem of IAI1 (PaulineGHG/aucomana), a genome-scale metabolic model of an organism or community that the file does not name: 3 reactions and 16 genes.

1. alcohol dehydrogenase, 1-propanol preferring
   ethanol + NAD+ <=> acetaldehyde + NADH + H+  (cytosol)
   Genes: (ECIAI1_2909) or (ECIAI1_0327) or (ECIAI1_3396) or (ECIAI1_1259) or (ECIAI1_1482) or (ECIAI1_2501) or (ECIAI1_3757) or (ECIAI1_0584) or (ECIAI1_0357)

2. putative aldehyde dehydrogenase, ethanolamine utilization protein
   acetaldehyde + CoA + NAD+ <=> acetyl-CoA + NADH + H+  (cytosol)
   Genes: (ECIAI1_0352) or (ECIAI1_1259) or (ECIAI1_2503)

3. pyruvate formate lyase I
   formate + acetyl-CoA <=> pyruvate + CoA  (cytosol)
   Genes: (ECIAI1_4159) or (ECIAI1_0862) or (ECIAI1_0943) or (ECIAI1_3263) or (ECIAI1_2696)

Subsystem: pyruvate fermentation to ethanol I